One subsystem of The Consensus Genome-Scale Metabolic Model of Yeast (hongzhonglu/digital_cell_course), a genome-scale metabolic model of Saccharomyces cerevisiae S288C: 31 reactions and 10 genes.

- farnesyl diphosphate + isopentenyl diphosphate -> diphosphate + geranylgeranyl diphosphate in the lipid particle. cis-prenyltransferase step 01 (EC 2.5.1.87), encoded by RER2 [YBR002C] or SRT1 [YMR101C]. PMID 12702274. KEGG R02061; MetaNetX MNXR99650.
- geranylgeranyl diphosphate + isopentenyl diphosphate -> diphosphate + pentaprenyl diphosphate in the lipid particle. cis-prenyltransferase step 02 (EC 2.5.1.87), encoded by RER2 [YBR002C] or SRT1 [YMR101C]. PMID 12702274. KEGG R07475; MetaNetX MNXR100137.
- isopentenyl diphosphate + pentaprenyl diphosphate -> diphosphate + hexaprenyl diphosphate in the lipid particle. cis-prenyltransferase step 03 (EC 2.5.1.87), encoded by RER2 [YBR002C] or SRT1 [YMR101C]. PMID 12702274. KEGG R05613; MetaNetX MNXR103150.
- hexaprenyl diphosphate + isopentenyl diphosphate -> diphosphate + heptaprenyl diphosphate in the lipid particle. cis-prenyltransferase step 04 (EC 2.5.1.87), encoded by RER2 [YBR002C] or SRT1 [YMR101C]. PMID 12702274. KEGG R05612; MetaNetX MNXR100621.
- heptaprenyl diphosphate + isopentenyl diphosphate -> diphosphate + octaprenyl diphosphate in the lipid particle. cis-prenyltransferase step 05 (EC 2.5.1.87), encoded by RER2 [YBR002C] or SRT1 [YMR101C]. PMID 12702274. KEGG R05611; MetaNetX MNXR109713.
- isopentenyl diphosphate + octaprenyl diphosphate -> diphosphate + nonaprenyl diphosphate in the lipid particle. cis-prenyltransferase step 06 (EC 2.5.1.87), encoded by RER2 [YBR002C] or SRT1 [YMR101C]. PMID 12702274. KEGG R07267; MetaNetX MNXR110950.
- isopentenyl diphosphate + nonaprenyl diphosphate -> decaprenyl diphosphate + diphosphate in the lipid particle. cis-prenyltransferase step 07 (EC 2.5.1.87), encoded by RER2 [YBR002C] or SRT1 [YMR101C]. PMID 12702274. KEGG R08747; MetaNetX MNXR112246.
- decaprenyl diphosphate + isopentenyl diphosphate -> diphosphate + undecaprenyl diphosphate in the lipid particle. cis-prenyltransferase step 08 (EC 2.5.1.87), encoded by RER2 [YBR002C] or SRT1 [YMR101C]. PMID 12702274. MetaNetX MNXR105052.
- isopentenyl diphosphate + undecaprenyl diphosphate -> diphosphate + dodecaprenyl diphosphate in the lipid particle. cis-prenyltransferase step 09 (EC 2.5.1.87), encoded by RER2 [YBR002C] or SRT1 [YMR101C]. PMID 12702274.
- dodecaprenyl diphosphate + isopentenyl diphosphate -> diphosphate + tridecaprenyl diphosphate in the lipid particle. cis-prenyltransferase step 10 (EC 2.5.1.87), encoded by RER2 [YBR002C] or SRT1 [YMR101C]. PMID 12702274.
- isopentenyl diphosphate + tridecaprenyl diphosphate -> diphosphate + tetradecaprenyl diphosphate in the lipid particle. cis-prenyltransferase step 11 (EC 2.5.1.87), encoded by RER2 [YBR002C] or SRT1 [YMR101C]. PMID 12702274.
- isopentenyl diphosphate + tetradecaprenyl diphosphate -> diphosphate + pentadecaprenyl diphosphate in the lipid particle. cis-prenyltransferase step 12 (EC 2.5.1.87), encoded by RER2 [YBR002C] or SRT1 [YMR101C]. PMID 12702274.
- isopentenyl diphosphate + pentadecaprenyl diphosphate -> diphosphate + hexadecaprenyl diphosphate in the lipid particle. cis-prenyltransferase step 13 (EC 2.5.1.87), encoded by RER2 [YBR002C] or SRT1 [YMR101C]. PMID 12702274.
- hexadecaprenyl diphosphate + isopentenyl diphosphate <-> diphosphate + heptadecaprenyl diphosphate in the lipid particle. cis-prenyltransferase step 14 (EC 2.5.1.87), encoded by RER2 [YBR002C] or SRT1 [YMR101C]. PMID 12702274.
- heptadecaprenyl diphosphate + isopentenyl diphosphate <-> diphosphate + octadecaprenyl diphosphate in the lipid particle. cis-prenyltransferase step 15 (EC 2.5.1.87), encoded by RER2 [YBR002C] or SRT1 [YMR101C]. PMID 12702274.
- isopentenyl diphosphate + octadecaprenyl diphosphate -> diphosphate + nonadecaprenyl diphosphate in the lipid particle. cis-prenyltransferase step 16 (EC 2.5.1.87), encoded by RER2 [YBR002C] or SRT1 [YMR101C]. PMID 12702274.
- isopentenyl diphosphate + nonadecaprenyl diphosphate -> diphosphate + icosaprenyl diphosphate in the lipid particle. cis-prenyltransferase step 17 (EC 2.5.1.87), encoded by RER2 [YBR002C] or SRT1 [YMR101C]. PMID 12702274.
- icosaprenyl diphosphate + isopentenyl diphosphate -> diphosphate + henicosaprenyl diphosphate in the lipid particle. cis-prenyltransferase step 18 (EC 2.5.1.87), encoded by RER2 [YBR002C] or SRT1 [YMR101C]. PMID 12702274.
- henicosaprenyl diphosphate + isopentenyl diphosphate -> diphosphate + docosaprenyl diphosphate in the lipid particle. cis-prenyltransferase step 19 (EC 2.5.1.87), encoded by RER2 [YBR002C] or SRT1 [YMR101C]. PMID 12702274.
- acetoacetyl-CoA + acetyl-CoA + H2O -> 3-hydroxy-3-methylglutaryl-CoA + CoA + H+ in the cytoplasm. hydroxymethylglutaryl CoA synthase (EC 2.3.3.10), encoded by ERG13 [YML126C]. KEGG R01978; MetaNetX MNXR107257. alternative MetaNetX ID MNXR100660 (PR #220)
- 3-hydroxy-3-methylglutaryl-CoA + 2 H+ + 2 NADPH -> (R)-mevalonate + CoA + 2 NADP(+) in the cytoplasm. hydroxymethylglutaryl CoA reductase (EC 1.1.1.34), encoded by HMG2 [YLR450W] or HMG1 [YML075C]. KEGG R02082; MetaNetX MNXR107304. alternative MetaNetX ID MNXR100659 (PR #220)
- (R)-mevalonate + ATP -> (R)-5-phosphomevalonic acid + ADP + H+ in the cytoplasm. mevalonate kinase (atp) (EC 2.7.1.36), encoded by ERG12 [YMR208W]. KEGG R02245; MetaNetX MNXR101495.
- (R)-5-phosphomevalonic acid + ATP -> (R)-5-diphosphomevalonic acid + ADP in the cytoplasm. phosphomevalonate kinase (EC 2.7.4.2), encoded by ERG8 [YMR220W]. KEGG R03245; MetaNetX MNXR103043.
- (R)-5-diphosphomevalonic acid + ATP -> ADP + CO2 + isopentenyl diphosphate + phosphate in the cytoplasm. mevalonate pyrophoshate decarboxylase (EC 4.1.1.33), encoded by MVD1 [YNR043W]. KEGG R01121; MetaNetX MNXR97776.
- isopentenyl diphosphate + prenyl diphosphate(3-) -> diphosphate + geranyl diphosphate in the cytoplasm. dimethylallyltranstransferase (EC 2.5.1.1, 2.5.1.10), encoded by ERG20 [YJL167W]. KEGG R01658; MetaNetX MNXR97512.
- geranyl diphosphate + isopentenyl diphosphate -> farnesyl diphosphate + diphosphate in the cytoplasm. geranyltranstransferase (EC 2.5.1.1, 2.5.1.10), encoded by ERG20 [YJL167W]. KEGG R02003; MetaNetX MNXR99634.
- isopentenyl diphosphate <-> prenyl diphosphate(3-) in the cytoplasm. isopentenyl-diphosphate D-isomerase (EC 5.3.3.2), encoded by IDI1 [YPL117C]. KEGG R01123; MetaNetX MNXR100796.
- (R)-mevalonate + CTP -> (R)-5-phosphomevalonic acid + CDP + H+ in the cytoplasm. mevalonate kinase (ctp) (EC 2.7.1.36), encoded by ERG12 [YMR208W]. MetaNetX MNXR101496.
- (R)-mevalonate + GTP -> (R)-5-phosphomevalonic acid + GDP + H+ in the cytoplasm. mevalonate kinase (gtp) (EC 2.7.1.36), encoded by ERG12 [YMR208W]. MetaNetX MNXR101497.
- (R)-mevalonate + UTP -> (R)-5-phosphomevalonic acid + H+ + UDP in the cytoplasm. mevalonate kinase (UTP) (EC 2.7.1.36), encoded by ERG12 [YMR208W]. MetaNetX MNXR101498.
- acetoacetyl-CoA + acetyl-CoA + H2O -> 3-hydroxy-3-methylglutaryl-CoA + CoA + H+ in the mitochondrion. hydroxymethylglutaryl CoA synthase (EC 2.3.3.10), encoded by ERG13 [YML126C]. KEGG R01978; MetaNetX MNXR107257.

Genes: RER2, SRT1, ERG20, HMG2, HMG1, ERG13, IDI1, ERG12, MVD1, ERG8

Subsystem: Terpenoid backbone biosynthesis